One subsystem of eciCG875 (xueliang20/MPECMM), a genome-scale metabolic model of Corynebacterium glutamicum ATCC 13032: 11 reactions.
The model file names no subsystems; reactions are grouped by the subsystem or pathway that their identifiers have in BiGG, VMH, KEGG or MetaCyc, so a group may be only a fragment of its pathway.

- H+ + NADPH + Acetol cytosol → NADP+ + 12ppd_S in the cytosol. Aldose reductase (acetol), no gene assigned.
- L-Malate + FAD → Oxaloacetate + FADH2 in the cytosol. (S)-Malate:(acceptor) oxidoreductase (EC 1.1.5.4), no gene assigned.
- ATP [cytosol] + H2O [cytosol] + Sodium [cytosol] → H+ [cytosol] + ADP [cytosol] + Phosphate [cytosol] + Sodium [extracellular space]. Sodium transport out via ABC system (EC 3.6.3.15, 3.6.3.7), no gene assigned.
- Acetate + Succinyl-CoA → Acetyl-CoA + Succinate in the cytosol. Succinyl-CoA:acetate CoA transferase (EC 2.8.3.18), no gene assigned. Closed in the default model.
- Acetyl-CoA [cytosol] + Phosphate [cytosol] + 7.56991e-06 prot_P77844 → CoA [cytosol] + Acetyl phosphate [cytosol]. Phosphotransacetylase (EC 2.3.1.8), no gene assigned.
- ATP [cytosol] + Acetate [cytosol] + 2.71379e-05 prot_P77845 → ADP [cytosol] + Acetyl phosphate [cytosol]. Acetate kinase (EC 2.7.2.1, 2.7.2.15), no gene assigned.
- NAD+ [cytosol] + D-Lactate [cytosol] + 3.73989e-06 prot_Q8NRY8 → H+ [cytosol] + Pyruvate [cytosol] + NADH [cytosol]. D-lactate dehydrogenase (EC 1.1.1.28), no gene assigned.
- Acetate [cytosol] + Succinyl-CoA [cytosol] + 2.74324e-05 prot_Q8NMK4 → Acetyl-CoA [cytosol] + Succinate [cytosol]. Succinyl-CoA:acetate CoA transferase (EC 2.8.3.18), no gene assigned.
- NAD+ [cytosol] + Ethanol [cytosol] + 1.76845e-05 prot_Q8NTT0 → H+ [cytosol] + NADH [cytosol] + Acetaldehyde [cytosol]. Alcohol dehydrogenase (ethanol) (EC 1.1.1.1, 1.1.1.71), no gene assigned.
- CoA [cytosol] + NAD+ [cytosol] + Acetaldehyde [cytosol] + 2.21867e-05 prot_Q8NTI8 → Acetyl-CoA [cytosol] + H+ [cytosol] + NADH [cytosol]. Acetaldehyde dehydrogenase (acetylating) (EC 1.2.1.10), no gene assigned.
- NAD+ [cytosol] + Ethanol [cytosol] + 1.67275e-05 prot_Q8NLX9 → H+ [cytosol] + NADH [cytosol] + Acetaldehyde [cytosol]. Alcohol dehydrogenase (ethanol) (EC 1.1.1.1, 1.1.1.71), no gene assigned.

Subsystem: Pyruvate metabolism